Pathway: D-Amino acid metabolism - Saccharolobus islandicus L.S.2.15
KEGG pathway sis00470
Organism: Saccharolobus islandicus L.S.2.15 (Prokaryotes > Archaea > Thermoproteota > Saccharolobus)
The steps and any description are KEGG's general ones. This genome's genes are matched to them by orthology.
Class: Metabolism > Metabolism of other amino acids

[Reactions]
* 2,5-Dioxopentanoate => 2-Oxoglutarate. 2,5-Dioxopentanoate + NADP+ + H2O <=> 2-Oxoglutarate + NADPH + H+ (R00264, EC 1.2.1.26). Catalysed by 2,5-dioxopentanoate dehydrogenase: LS215_2413.
* D-Glutamine => D-Glutamate. D-Glutamine + H2O <=> D-Glutamate + Ammonia (R01579, EC 3.5.1.2). Catalysed by phosphoribosylformylglycinamidine synthase subunit PurQ / glutaminase: LS215_1612.
